SRR9206142.asm1 (Gibbons-Lab/2021_microbiome_course_data): Vitamins and Cofactor Biosynthesis
Organism: an organism or community that the file does not name
7 reactions and 4 genes.
The model file names no subsystems; reactions are grouped by the subsystem or pathway that their identifiers have in BiGG, VMH, KEGG or MetaCyc, so a group may be only a fragment of its pathway.

1. Adenosylcobinamide-phosphate synthase, EC 6.3.1.10
   Adenosyl-cobyric acid + 1-Aminopropan-2-ol + ATP => Adenosyl cobinamide + ADP + H+ + Phosphate  (cytosol)
   Genes: k141_2107_1

2. Adenosylcobinamide-phosphate synthase, EC 6.3.1.10
   Adenosyl-cobyric acid + D-1-Aminopropan-2-ol O-phosphate + ATP => Adenosyl cobinamide phosphate + ADP + H+ + Phosphate  (cytosol)
   Genes: k141_2107_1

3. Hydroxymethylpyrimidine kinase (CTP)
   4-Amino-5-hydroxymethyl-2-methylpyrimidine + CTP => 4-Amino-2-methyl-5-phosphomethylpyrimidine + CDP + H+  (cytosol)
   Genes: k141_1014_98

4. Hydroxymethylpyrimidine kinase (UTP)
   4-Amino-5-hydroxymethyl-2-methylpyrimidine + UTP => 4-Amino-2-methyl-5-phosphomethylpyrimidine + H+ + UDP  (cytosol)
   Genes: k141_1014_98

5. Hydroxymethylpyrimidine kinase (GTP)
   4-Amino-5-hydroxymethyl-2-methylpyrimidine + GTP => 4-Amino-2-methyl-5-phosphomethylpyrimidine + GDP + H+  (cytosol)
   Genes: k141_1014_98

6. 5,10-methylenetetrahydrofolate reductase (FADH2), EC 1.7.99.5
   FADH2 + H+ + 5,10-Methylenetetrahydrofolate => 5-Methyltetrahydrofolate + FAD  (cytosol)
   Genes: k141_860_12

7. Phosphopantothenate-cysteine ligase, EC 6.3.2.5
   D-4'-Phosphopantothenate + CTP + L-Cysteine => N-((R)-4-Phosphopantothenoyl)-L-cysteine + CDP + H+ + Phosphate  (cytosol)
   Genes: k141_1559_6

Genes: k141_2107_1, k141_1014_98, k141_860_12, k141_1559_6